Metabolic pathways - Tessaracoccus flavescens (part 3 of 6)
KEGG pathway tfa01100
Organism: Tessaracoccus flavescens (Prokaryotes > Bacteria > Actinomycetota > Tessaracoccus)
The steps and any description are KEGG's general ones. This genome's genes are matched to them by orthology.

Cobalamin biosynthesis, cobyrinate a,c-diamide => cobalamin (module M00122, partly present):
Step 6: New starting compound: Dimethylbenzimidazole <=> N1-(5-Phospho-alpha-D-ribosyl)-5,6-dimethylbenzimidazole. Nicotinate D-ribonucleotide + Dimethylbenzimidazole <=> Nicotinate + N1-(5-Phospho-alpha-D-ribosyl)-5,6-dimethylbenzimidazole + H+ (R04148, EC 2.4.2.21). Catalysed by nicotinate-nucleotide--dimethylbenzimidazole phosphoribosyltransferase: BW733_09985.
Step 7: N1-(5-Phospho-alpha-D-ribosyl)-5,6-dimethylbenzimidazole <=> alpha-Ribazole. Reaction R04594. No gene is listed for this step.
Step 8: Adenosine-GDP-cobinamide + alpha-Ribazole <=> Cobamide coenzyme. Cobamide coenzyme + GMP <=> Adenosine-GDP-cobinamide + alpha-Ribazole (R05223, EC 2.7.8.26). Catalysed by adenosylcobinamide-GDP ribazoletransferase: BW733_05395.

Cobalamin biosynthesis, aerobic, uroporphyrinogen III => precorrin 2 => cobyrinate a,c-diamide (module M00925, partly present):
Step 1: Uroporphyrinogen III <=> Precorrin 2. Reaction R03194 (BW733_00220, BW733_01295, BW733_04595), as in step 1 of module M00924.
Step 2: Precorrin 2 <=> Precorrin 3A. S-Adenosyl-L-methionine + Precorrin 2 <=> S-Adenosyl-L-homocysteine + Precorrin 3A + H+ (R03948, EC 2.1.1.130). Catalysed by precorrin-2/cobalt-factor-2 C20-methyltransferase: BW733_01355.
Step 3: Precorrin 3A <=> Precorrin 3B. Reaction R05217. No gene is listed for this step.
Step 4: Precorrin 3B <=> Precorrin 4. S-Adenosyl-L-methionine + Precorrin 3B <=> S-Adenosyl-L-homocysteine + Precorrin 4 (R05180, EC 2.1.1.131). Catalysed by cobalt-precorrin 5A hydrolase / cobalt-factor III methyltransferase / precorrin-3B C17-methyltransferase: BW733_01345.
Step 5: Precorrin 4 <=> Precorrin 5. S-Adenosyl-L-methionine + Precorrin 4 <=> S-Adenosyl-L-homocysteine + Precorrin 5 (R05181, EC 2.1.1.133). Catalysed by precorrin-4/cobalt-precorrin-4 C11-methyltransferase: BW733_01350.
Step 6: Precorrin 5 <=> Precorrin 6X. Precorrin 6X + Acetate + S-Adenosyl-L-homocysteine <=> Precorrin 5 + S-Adenosyl-L-methionine + H2O (R05219, EC 2.1.1.152). Catalysed by precorrin-6A synthase: BW733_00230.
Step 7: Precorrin 6X <=> Precorrin 6Y. Precorrin 6Y + NADP+ <=> Precorrin 6X + NADPH + H+ (R05150, EC 1.3.1.54). Catalysed by precorrin-6A/cobalt-precorrin-6A reductase: BW733_01375.
Step 8: Precorrin 6Y <=> Precorrin 8X. 2 S-Adenosyl-L-methionine + Precorrin 6Y <=> 2 S-Adenosyl-L-homocysteine + Precorrin 8X + CO2 (R05149, EC 2.1.1.132). Catalysed by precorrin-6B C5,15-methyltransferase / cobalt-precorrin-6B C5,C15-methyltransferase: BW733_01310.
Step 9: Precorrin 8X <=> Hydrogenobyrinate (R05177, EC 5.4.99.61). Catalysed by precorrin-8X/cobalt-precorrin-8 methylmutase: cobH.
Step 10: Hydrogenobyrinate <=> Hydrogenobyrinate a,c diamide. Hydrogenobyrinate + 2 L-Glutamine + 2 ATP + 2 H2O <=> Hydrogenobyrinate a,c diamide + 2 Orthophosphate + 2 L-Glutamate + 2 ADP (R05224, EC 6.3.5.9). Catalysed by cobyrinic acid a,c-diamide synthase: BW733_01300.
Step 11: Hydrogenobyrinate a,c diamide <=> Cob(II)yrinate a,c diamide. Reaction R05227. No gene is listed for this step.

Gluconeogenesis, oxaloacetate => fructose-6P (module M00003, partly present):
Step 1: Oxaloacetate <=> Phosphoenolpyruvate. GTP + Oxaloacetate <=> GDP + Phosphoenolpyruvate + CO2 (R00431, EC 4.1.1.32). Catalysed by phosphoenolpyruvate carboxykinase (GTP): BW733_05045. Alternatively: ITP + Oxaloacetate <=> IDP + Phosphoenolpyruvate + CO2 (R00726, EC 4.1.1.32). Catalysed by phosphoenolpyruvate carboxykinase (GTP): BW733_05045.
Step 2: Phosphoenolpyruvate <=> 2-Phospho-D-glycerate. Reaction R00658 (BW733_11855), as in step 9 of module M00001.
Step 3: 2-Phospho-D-glycerate <=> 3-Phospho-D-glycerate. Reaction R01518 (BW733_11075, BW733_11155, BW733_01370), as in step 8 of module M00001.
Step 4: 3-Phospho-D-glycerate <=> 3-Phospho-D-glyceroyl phosphate. Reaction R01512 (BW733_01905), as in step 7 of module M00001.
Step 5: 3-Phospho-D-glyceroyl phosphate <=> D-Glyceraldehyde 3-phosphate. Reaction R01061 (BW733_01910), as in step 6 of module M00001.
Step 6: D-Glyceraldehyde 3-phosphate <=> Glycerone phosphate. Reaction R01015 (BW733_01900), as in step 5 of module M00001.
Step 7: Glycerone phosphate + D-Glyceraldehyde 3-phosphate <=> D-Fructose 1,6-bisphosphate. Reaction R01068 (BW733_10535), as in step 4 of module M00001.
Step 8: D-Fructose 1,6-bisphosphate <=> D-Fructose 6-phosphate. Reaction R00762. No gene is listed for this step.

De novo pyrimidine biosynthesis, glutamine (+ PRPP) => UMP (module M00051, partly present):
Step 1: L-Glutamine <=> Carbamoyl phosphate. 2 ATP + L-Glutamine + HCO3- + H2O <=> 2 ADP + Orthophosphate + L-Glutamate + Carbamoyl phosphate (R00575, EC 6.3.5.5). Catalysed by carbamoyl-phosphate synthase large subunit: carB (BW733_16435); carbamoyl-phosphate synthase small subunit: BW733_16430.
Step 2: Carbamoyl phosphate <=> N-Carbamoyl-L-aspartate. Carbamoyl phosphate + L-Aspartate <=> Orthophosphate + N-Carbamoyl-L-aspartate (R01397, EC 2.1.3.2). Catalysed by aspartate carbamoyltransferase catalytic subunit: BW733_14070.
Step 3: N-Carbamoyl-L-aspartate <=> (S)-Dihydroorotate. (S)-Dihydroorotate + H2O <=> N-Carbamoyl-L-aspartate (R01993, EC 3.5.2.3). Catalysed by dihydroorotase: BW733_14065.
Step 4: (S)-Dihydroorotate <=> Orotate. (S)-Dihydroorotate + Fumarate <=> Orotate + Succinate (R01867, EC 1.3.98.1). Catalysed by dihydroorotate dehydrogenase (fumarate): BW733_11395. Alternatively: (S)-Dihydroorotate + Quinone <=> Orotate + Hydroquinone (R01868, EC 1.3.5.2). Catalysed by dihydroorotate dehydrogenase: BW733_16440.
Step 5: Orotate + 5-Phospho-alpha-D-ribose 1-diphosphate <=> Orotidine 5'-phosphate. Orotidine 5'-phosphate + Diphosphate <=> Orotate + 5-Phospho-alpha-D-ribose 1-diphosphate (R01870, EC 2.4.2.10). Catalysed by orotate phosphoribosyltransferase: BW733_10510.
Step 6: Orotidine 5'-phosphate <=> UMP. Orotidine 5'-phosphate <=> UMP + CO2 (R00965, EC 4.1.1.23). Catalysed by orotidine-5'-phosphate decarboxylase: BW733_16445.

Menaquinone biosynthesis, chorismate (+ polyprenyl-PP) => menaquinol (module M00116, partly present):
Step 1: Chorismate <=> Isochorismate (R01717, EC 5.4.4.2). Catalysed by menaquinone-specific isochorismate synthase: BW733_03630.
Step 2: Isochorismate <=> 2-Succinyl-5-enolpyruvyl-6-hydroxy-3-cyclohexene-1-carboxylate. Isochorismate + 2-Oxoglutarate <=> 2-Succinyl-5-enolpyruvyl-6-hydroxy-3-cyclohexene-1-carboxylate + CO2 (R08165, EC 2.2.1.9). Catalysed by 2-succinyl-5-enolpyruvyl-6-hydroxy-3-cyclohexene-1-carboxylate synthase: BW733_03690.
Step 3: 2-Succinyl-5-enolpyruvyl-6-hydroxy-3-cyclohexene-1-carboxylate <=> (1R,6R)-6-Hydroxy-2-succinylcyclohexa-2,4-diene-1-carboxylate. Reaction R08166. No gene is listed for this step.
Step 4: (1R,6R)-6-Hydroxy-2-succinylcyclohexa-2,4-diene-1-carboxylate <=> 2-Succinylbenzoate. 2-Succinylbenzoate + H2O <=> (1R,6R)-6-Hydroxy-2-succinylcyclohexa-2,4-diene-1-carboxylate (R04031, EC 4.2.1.113). Catalysed by o-succinylbenzoate synthase: BW733_03695.
Step 5: 2-Succinylbenzoate <=> 2-Succinylbenzoyl-CoA. ATP + 2-Succinylbenzoate + CoA <=> AMP + Diphosphate + 2-Succinylbenzoyl-CoA (R04030, EC 6.2.1.26). Catalysed by o-succinylbenzoate---CoA ligase: BW733_03705.
Step 6: 2-Succinylbenzoyl-CoA <=> 1,4-Dihydroxy-2-naphthoyl-CoA. 2-Succinylbenzoyl-CoA <=> 1,4-Dihydroxy-2-naphthoyl-CoA + H2O (R07263, EC 4.1.3.36). Catalysed by naphthoate synthase: BW733_05925.
Step 7: 1,4-Dihydroxy-2-naphthoyl-CoA <=> 1,4-Dihydroxy-2-naphthoate. Reaction R07262. No gene is listed for this step.
Step 8: 1,4-Dihydroxy-2-naphthoate + all-trans-Polyprenyl diphosphate <=> Demethylmenaquinol. all-trans-Polyprenyl diphosphate + 1,4-Dihydroxy-2-naphthoate <=> Demethylmenaquinol + Diphosphate + CO2 (R10757, EC 2.5.1.74). Catalysed by 1,4-dihydroxy-2-naphthoate polyprenyltransferase: BW733_03700.
Step 9: Demethylmenaquinol <=> Menaquinol. Demethylmenaquinol + S-Adenosyl-L-methionine <=> Menaquinol + S-Adenosyl-L-homocysteine (R09736, EC 2.1.1.163). Catalysed by demethylmenaquinone methyltransferase / 2-methoxy-6-polyprenyl-1,4-benzoquinol methylase: BW733_03680.

Shikimate pathway, phosphoenolpyruvate + erythrose-4P => chorismate (module M00022, partly present):
Step 1: Phosphoenolpyruvate + D-Erythrose 4-phosphate <=> 2-Dehydro-3-deoxy-D-arabino-heptonate 7-phosphate. Phosphoenolpyruvate + D-Erythrose 4-phosphate + H2O <=> 2-Dehydro-3-deoxy-D-arabino-heptonate 7-phosphate + Orthophosphate (R01826, EC 2.5.1.54). Catalysed by 3-deoxy-7-phosphoheptulonate synthase: BW733_02270.
Step 2: 2-Dehydro-3-deoxy-D-arabino-heptonate 7-phosphate <=> 3-Dehydroquinate. 2-Dehydro-3-deoxy-D-arabino-heptonate 7-phosphate <=> 3-Dehydroquinate + Orthophosphate (R03083, EC 4.2.3.4). Catalysed by 3-dehydroquinate synthase: BW733_16345.
Step 3: 3-Dehydroquinate <=> 3-Dehydroshikimate. 3-Dehydroquinate <=> 3-Dehydroshikimate + H2O (R03084, EC 4.2.1.10). Catalysed by 3-dehydroquinate dehydratase II: BW733_13585.
Step 4: 3-Dehydroshikimate <=> Shikimate. Reaction R02413. No gene is listed for this step.
Step 5: Shikimate <=> Shikimate 3-phosphate. ATP + Shikimate <=> ADP + Shikimate 3-phosphate (R02412, EC 2.7.1.71). Catalysed by shikimate kinase: BW733_16340.
Step 6: Shikimate 3-phosphate <=> 5-O-(1-Carboxyvinyl)-3-phosphoshikimate. Phosphoenolpyruvate + Shikimate 3-phosphate <=> Orthophosphate + 5-O-(1-Carboxyvinyl)-3-phosphoshikimate (R03460, EC 2.5.1.19). Catalysed by 3-phosphoshikimate 1-carboxyvinyltransferase: BW733_15715.
Step 7: 5-O-(1-Carboxyvinyl)-3-phosphoshikimate <=> Chorismate. 5-O-(1-Carboxyvinyl)-3-phosphoshikimate <=> Chorismate + Orthophosphate (R01714, EC 4.2.3.5). Catalysed by chorismate synthase: BW733_16335.

Tryptophan biosynthesis, chorismate => tryptophan (module M00023, partly present):
Step 1: Chorismate <=> Anthranilate. Chorismate + Ammonia <=> Anthranilate + Pyruvate + H2O (R00985, EC 4.1.3.27). Catalysed by anthranilate synthase component I: BW733_16100. Alternatively: Chorismate + L-Glutamine <=> Anthranilate + Pyruvate + L-Glutamate (R00986, EC 4.1.3.27). Catalysed by anthranilate synthase component I: BW733_16100.
Step 2: Anthranilate <=> N-(5-Phospho-D-ribosyl)anthranilate. N-(5-Phospho-D-ribosyl)anthranilate + Diphosphate <=> Anthranilate + 5-Phospho-alpha-D-ribose 1-diphosphate (R01073, EC 2.4.2.18). Catalysed by anthranilate phosphoribosyltransferase: BW733_02335.
Step 3: N-(5-Phospho-D-ribosyl)anthranilate <=> 1-(2-Carboxyphenylamino)-1-deoxy-D-ribulose 5-phosphate (R03509, EC 5.3.1.24). Catalysed by phosphoribosyl isomerase A: BW733_16185.
Step 4: 1-(2-Carboxyphenylamino)-1-deoxy-D-ribulose 5-phosphate <=> Indoleglycerol phosphate. 1-(2-Carboxyphenylamino)-1-deoxy-D-ribulose 5-phosphate <=> Indoleglycerol phosphate + CO2 + H2O (R03508, EC 4.1.1.48). Catalysed by indole-3-glycerol phosphate synthase: BW733_16115.
Step 5: Indoleglycerol phosphate <=> L-Tryptophan. L-Serine + Indoleglycerol phosphate <=> L-Tryptophan + D-Glyceraldehyde 3-phosphate + H2O (R02722, EC 4.2.1.20). Catalysed by tryptophan synthase alpha chain: BW733_16125; tryptophan synthase beta chain: BW733_16080, BW733_16120.

Trehalose biosynthesis, D-glucose-1P => trehalose (module M00565, partly present):
Step 1: D-Glucose 1-phosphate <=> ADP-glucose. Reaction R00948 (BW733_06485, BW733_12775), as in step 3 of module M00854.
Step 2: ADP-glucose <=> Amylose. Reaction R02421. No gene is listed for this step.
Step 3: Amylose <=> Starch. Reaction R02110 (BW733_15970), as in step 5 of module M00854.
Step 4: Starch <=> Maltodextrin. Starch + n H2O <=> (n+1) Maltodextrin (R11261, EC 3.2.1.68). Catalysed by isoamylase: BW733_09615.
Step 5: Maltodextrin <=> 1-alpha-D-[(1->4)-alpha-D-Glucosyl](n-1)-alpha-D-glucopyranoside (R01824, EC 5.4.99.15). Catalysed by (1->4)-alpha-D-glucan 1-alpha-D-glucosylmutase: BW733_15960.
Step 6: 1-alpha-D-[(1->4)-alpha-D-Glucosyl](n-1)-alpha-D-glucopyranoside <=> alpha,alpha-Trehalose. Reaction R11256. No gene is listed for this step.

Fatty acid biosynthesis, initiation (module M00082, partly present):
Step 1: Acetyl-CoA <=> Malonyl-CoA. ATP + Acetyl-CoA + HCO3- <=> ADP + Orthophosphate + Malonyl-CoA (R00742, EC 6.4.1.2). Catalysed by acetyl-CoA/propionyl-CoA/long-chain acyl-CoA carboxylase, biotin carboxylase, biotin carboxyl carrier protein: BW733_13430.
Step 2: Malonyl-CoA <=> Malonyl-[acyl-carrier protein]. Malonyl-CoA + Acyl-carrier protein <=> CoA + Malonyl-[acyl-carrier protein] (R01626, EC 2.3.1.39). Catalysed by [acyl-carrier-protein] S-malonyltransferase: BW733_00240.
Step 3: From the substrate of step 1: Acetyl-CoA <=> Acetyl-[acyl-carrier protein]. Reaction R01624. No gene is listed for this step.
Step 4: Acetyl-[acyl-carrier protein] + Malonyl-[acyl-carrier protein] <=> Acetoacetyl-[acp]. Acetyl-[acyl-carrier protein] + Malonyl-[acyl-carrier protein] <=> Acetoacetyl-[acp] + CO2 + Acyl-carrier protein (R04355, EC 2.3.1.179). Catalysed by 3-oxoacyl-[acyl-carrier-protein] synthase II: BW733_00255.
Alternative to steps 3-4: Acetyl-CoA + Malonyl-[acyl-carrier protein] <=> Acetoacetyl-[acp]. Acetyl-CoA + Malonyl-[acyl-carrier protein] <=> Acetoacetyl-[acp] + CoA + CO2 (R10707, EC 2.3.1.180). Catalysed by 3-oxoacyl-[acyl-carrier-protein] synthase III: BW733_00245.

Molybdenum cofactor biosynthesis, GTP => molybdenum cofactor (module M00880, partly present):
Step 1: GTP <=> (8S)-3',8-Cyclo-7,8-dihydroguanosine 5'-triphosphate. GTP + S-Adenosyl-L-methionine + Reduced acceptor <=> (8S)-3',8-Cyclo-7,8-dihydroguanosine 5'-triphosphate + 5'-Deoxyadenosine + L-Methionine + Acceptor (R09394, EC 4.1.99.22). Catalysed by GTP 3',8-cyclase: BW733_04155.
Step 2: (8S)-3',8-Cyclo-7,8-dihydroguanosine 5'-triphosphate <=> Precursor Z. (8S)-3',8-Cyclo-7,8-dihydroguanosine 5'-triphosphate + H2O <=> Precursor Z + Diphosphate (R11372, EC 4.6.1.17). Catalysed by cyclic pyranopterin monophosphate synthase: BW733_04095.
Step 3: Precursor Z <=> Molybdopterin. Precursor Z + 2 Thiocarboxy-[sulfur-carrier protein] <=> Molybdopterin + 2 Sulfur-carrier protein (R09395, EC 2.8.1.12). Catalysed by molybdopterin synthase catalytic subunit: BW733_04110.
Step 4: Molybdopterin <=> Adenylated molybdopterin. Reaction R09726. No gene is listed for this step.
Step 5: Adenylated molybdopterin <=> Molybdoenzyme molybdenum cofactor. Adenylated molybdopterin + Molybdate <=> Molybdoenzyme molybdenum cofactor + AMP + H2O (R09735, EC 2.10.1.1). Catalysed by molybdopterin molybdotransferase: BW733_04100, BW733_11500.

Adenine ribonucleotide degradation, AMP => Urate (module M00958, partly present):
Step 1: AMP <=> IMP. Reaction R00181. No gene is listed for this step.
Step 2: IMP <=> Inosine. IMP + H2O <=> Inosine + Orthophosphate (R01126, EC 3.1.3.5). Catalysed by 5'-nucleotidase: BW733_06475, BW733_10300.
Step 3: From the substrate of step 1: AMP <=> Adenosine. AMP + H2O <=> Adenosine + Orthophosphate (R00183, EC 3.1.3.5). Catalysed by 5'-nucleotidase: BW733_06475, BW733_10300.
Step 4: Adenosine <=> Inosine. Adenosine + H2O <=> Inosine + Ammonia (R01560, EC 3.5.4.4). Catalysed by adenosine deaminase: BW733_13295.
Step 5: Inosine <=> Hypoxanthine. Inosine + Orthophosphate <=> Hypoxanthine + alpha-D-Ribose 1-phosphate (R01863, EC 2.4.2.1). Catalysed by purine-nucleoside phosphorylase: BW733_13405; purine-nucleoside phosphorylase: BW733_03470.
Step 6: Hypoxanthine <=> Xanthine. Reaction R01768 or R01769. No gene is listed for this step.
Step 7: Xanthine <=> Urate. Reaction R02103 or R02107. No gene is listed for this step.

GABA (gamma-Aminobutyrate) shunt (module M00027, partly present):
Step 1: L-Glutamate <=> 4-Aminobutanoate. Reaction R00261. No gene is listed for this step.
Step 2: 4-Aminobutanoate <=> Succinate semialdehyde. 4-Aminobutanoate + 2-Oxoglutarate <=> Succinate semialdehyde + L-Glutamate (R01648, EC 2.6.1.19). Catalysed by 4-aminobutyrate aminotransferase: BW733_12170.
Step 3: Succinate semialdehyde <=> Succinate. Succinate semialdehyde + NAD+ + H2O <=> Succinate + NADH + H+ (R00713, EC 1.2.1.16). Catalysed by succinate-semialdehyde dehydrogenase / glutarate-semialdehyde dehydrogenase: BW733_05020. Alternatively: Succinate semialdehyde + NADP+ + H2O <=> Succinate + NADPH + H+ (R00714, EC 1.2.1.16, 1.2.1.79). Catalysed by succinate-semialdehyde dehydrogenase / glutarate-semialdehyde dehydrogenase: BW733_05020.

Methionine degradation (module M00035, partly present):
Step 1: L-Methionine <=> S-Adenosyl-L-methionine. Orthophosphate + Diphosphate + S-Adenosyl-L-methionine <=> ATP + L-Methionine + H2O (R00177, EC 2.5.1.6). Catalysed by S-adenosylmethionine synthetase: BW733_16465.
Step 2: S-Adenosyl-L-methionine <=> S-Adenosyl-L-homocysteine. S-Adenosyl-L-methionine + DNA cytosine <=> S-Adenosyl-L-homocysteine + 5-Methylcytosine in DNA (R04858, EC 2.1.1.37). Catalysed by DNA (cytosine-5)-methyltransferase 1: BW733_11585.
Step 3: S-Adenosyl-L-homocysteine <=> L-Homocysteine. S-Adenosyl-L-homocysteine + H2O <=> Adenosine + L-Homocysteine (R00192, EC 3.13.2.1). Catalysed by adenosylhomocysteinase: BW733_13590.
Step 4: L-Serine + L-Homocysteine <=> L-Cystathionine. Reaction R01290. No gene is listed for this step.

Propanoyl-CoA metabolism, propanoyl-CoA => succinyl-CoA (module M00741, partly present):
Step 1: Propanoyl-CoA <=> (S)-Methylmalonyl-CoA. ATP + Propanoyl-CoA + HCO3- <=> ADP + Orthophosphate + (S)-Methylmalonyl-CoA (R01859, EC 6.4.1.3). Catalysed by acetyl-CoA/propionyl-CoA/long-chain acyl-CoA carboxylase, biotin carboxylase, biotin carboxyl carrier protein: BW733_13430; propionyl-CoA/long-chain acyl-CoA carboxylase carboxyl transferase subunit: BW733_13475.
Step 2: (S)-Methylmalonyl-CoA <=> (R)-Methylmalonyl-CoA. (R)-Methylmalonyl-CoA <=> (S)-Methylmalonyl-CoA (R02765, EC 5.1.99.1). Catalysed by methylmalonyl-CoA/ethylmalonyl-CoA epimerase: BW733_15925.
Step 3: (R)-Methylmalonyl-CoA <=> Succinyl-CoA (R00833, EC 5.4.99.2). Catalysed by methylmalonyl-CoA mutase: BW733_10000, BW733_10005.

Denitrification, nitrate => nitrogen (module M00529, partly present):
Step 1: Nitrate <=> Nitrite. Nitrite + Acceptor + H2O <=> Nitrate + Reduced acceptor (R00798, EC 1.7.99.-). Catalysed by nitrate reductase / nitrite oxidoreductase, alpha subunit: BW733_04140; nitrate reductase / nitrite oxidoreductase, beta subunit: BW733_04135; nitrate reductase gamma subunit: BW733_04125.
Step 2: Nitrite <=> Nitric oxide. Nitric oxide + H2O + Ferricytochrome c <=> Nitrite + Ferrocytochrome c + H+ (R00783, EC 1.7.2.1). Catalysed by nitrite reductase (NO-forming): BW733_11460. Alternatively: Nitric oxide + H2O + Oxidized azurin <=> Nitrite + Reduced azurin + H+ (R00785, EC 1.7.2.1). Catalysed by nitrite reductase (NO-forming): BW733_11460.
Step 3: Nitric oxide <=> Nitrous oxide. Reaction R00294. No gene is listed for this step.
Step 4: Nitrous oxide <=> Nitrogen. Reaction R02804. No gene is listed for this step.

Isoleucine biosynthesis, pyruvate => 2-oxobutanoate (module M00535, partly present):
Step 1: Pyruvate <=> (R)-2-Methylmalate. Reaction R07399. No gene is listed for this step.
Step 2: (R)-2-Methylmalate <=> 2-Methylmaleate. (R)-2-Methylmalate <=> 2-Methylmaleate + H2O (R03896, EC 4.2.1.35). Catalysed by 3-isopropylmalate/(R)-2-methylmalate dehydratase large subunit: BW733_15175; 3-isopropylmalate/(R)-2-methylmalate dehydratase small subunit: BW733_15180.
Step 3: 2-Methylmaleate <=> D-erythro-3-Methylmalate. 2-Methylmaleate + H2O <=> D-erythro-3-Methylmalate (R03898, EC 4.2.1.35). Catalysed by 3-isopropylmalate/(R)-2-methylmalate dehydratase large subunit: BW733_15175; 3-isopropylmalate/(R)-2-methylmalate dehydratase small subunit: BW733_15180.
Step 4: D-erythro-3-Methylmalate <=> 2-Oxobutanoate. 2-Oxobutanoate + CO2 + NADH + H+ <=> D-erythro-3-Methylmalate + NAD+ (R00994, EC 1.1.1.85). Catalysed by 3-isopropylmalate dehydrogenase: BW733_15130.

Galactose degradation, Leloir pathway, galactose => alpha-D-glucose-1P (module M00632, partly present):
Step 1: D-Galactose <=> alpha-D-Galactose (R10619, EC 5.1.3.3). Catalysed by aldose 1-epimerase: BW733_15290.
Step 2: alpha-D-Galactose <=> alpha-D-Galactose 1-phosphate. ATP + alpha-D-Galactose <=> ADP + alpha-D-Galactose 1-phosphate (R01092, EC 2.7.1.6). Catalysed by galactokinase: BW733_03725, BW733_15755.
Step 3: alpha-D-Galactose 1-phosphate + UDP-glucose <=> UDP-alpha-D-galactose + D-Glucose 1-phosphate. Reaction R00955. No gene is listed for this step.
Step 4: UDP-alpha-D-galactose <=> UDP-glucose. UDP-glucose <=> UDP-alpha-D-galactose (R00291, EC 5.1.3.2). Catalysed by UDP-glucose 4-epimerase: BW733_07320.

Dissimilatory nitrate reduction, nitrate => ammonia (module M00530, partly present):
Step 1: Nitrate <=> Nitrite. Reaction R00798 (BW733_04140, BW733_04135, BW733_04125), as in step 1 of module M00529. Alternatively: Nitrate + Hydroquinone <=> Nitrite + Quinone + H2O (R09497, EC 1.7.5.1). Catalysed by nitrate reductase / nitrite oxidoreductase, alpha subunit: BW733_04140; nitrate reductase / nitrite oxidoreductase, beta subunit: BW733_04135; nitrate reductase gamma subunit: BW733_04125.
Step 2: Nitrite <=> Ammonia. Ammonia + 2 H2O + 6 Ferricytochrome c <=> Nitrite + 6 Ferrocytochrome c + 6 H+ (R05712, EC 1.7.2.2). Catalysed by cytochrome c nitrite reductase small subunit: BW733_03970.

Thiamine biosynthesis, archaea, AIR (+ NAD+) => TMP/TPP (module M00896, partly present):
Step 1: Glycine + NAD+ <=> ADP-5-ethyl-4-methylthiazole-2-carboxylate. Reaction R12026. No gene is listed for this step.
Step 2: ADP-5-ethyl-4-methylthiazole-2-carboxylate <=> 2-(2-Carboxy-4-methylthiazol-5-yl)ethyl phosphate. Reaction R10711. No gene is listed for this step.
Step 3: New starting compound: Aminoimidazole ribotide <=> 4-Amino-2-methyl-5-(phosphooxymethyl)pyrimidine. Reaction R03472. No gene is listed for this step.
Step 4: 4-Amino-2-methyl-5-(phosphooxymethyl)pyrimidine <=> 4-Amino-5-hydroxymethyl-2-methylpyrimidine diphosphate. Reaction R04509 (BW733_05565), as in step 3 of module M00899.
Step 5: 4-Amino-5-hydroxymethyl-2-methylpyrimidine diphosphate + 2-(2-Carboxy-4-methylthiazol-5-yl)ethyl phosphate <=> Thiamin monophosphate. 4-Amino-5-hydroxymethyl-2-methylpyrimidine diphosphate + 2-(2-Carboxy-4-methylthiazol-5-yl)ethyl phosphate <=> Thiamin monophosphate + Diphosphate + CO2 (R10712, EC 2.5.1.3). Catalysed by thiamine-phosphate pyrophosphorylase: BW733_05560.
Step 6: Thiamin monophosphate <=> Thiamin diphosphate. ATP + Thiamin monophosphate <=> ADP + Thiamin diphosphate (R00617, EC 2.7.4.16). Catalysed by thiamine-monophosphate kinase: BW733_15225.

dTDP-L-Rha biosynthesis, Glc-1P => dTDP-L-Rha (module M00793, partly present):
Step 1: D-Glucose 1-phosphate <=> dTDP-glucose. dTTP + D-Glucose 1-phosphate <=> Diphosphate + dTDP-glucose (R02328, EC 2.7.7.24). Catalysed by glucose-1-phosphate thymidylyltransferase: BW733_03720.
Step 2: dTDP-glucose <=> dTDP-4-oxo-6-deoxy-D-glucose. dTDP-glucose <=> dTDP-4-oxo-6-deoxy-D-glucose + H2O (R06513, EC 4.2.1.46). Catalysed by dTDP-glucose 4,6-dehydratase: BW733_05445.
Step 3: dTDP-4-oxo-6-deoxy-D-glucose <=> dTDP-4-dehydro-beta-L-rhamnose. Reaction R06514. No gene is listed for this step.
Step 4: dTDP-4-dehydro-beta-L-rhamnose <=> dTDP-L-rhamnose. Reaction R02777. No gene is listed for this step.

Guanine ribonucleotide degradation, GMP => Urate (module M00959, partly present):
Step 1: GMP <=> Guanosine. GMP + H2O <=> Guanosine + Orthophosphate (R01227, EC 3.1.3.5). Catalysed by 5'-nucleotidase: BW733_06475, BW733_10300.
Step 2: Guanosine <=> Guanine. Guanosine + Orthophosphate <=> Guanine + alpha-D-Ribose 1-phosphate (R02147, EC 2.4.2.1). Catalysed by purine-nucleoside phosphorylase: BW733_13405; purine-nucleoside phosphorylase: BW733_03470.
Step 3: Guanine <=> Xanthine. Reaction R01676. No gene is listed for this step.
Step 4: Xanthine <=> Urate. Reaction R02103 or R02107. No gene is listed for this step.

Further reactions:
Acetoacetyl-[acp] <=> (3R)-3-Hydroxybutanoyl-[acyl-carrier protein]. (3R)-3-Hydroxybutanoyl-[acyl-carrier protein] + NADP+ <=> Acetoacetyl-[acp] + NADPH + H+ (R04533, EC 1.1.1.100). Catalysed by 3-oxoacyl-[acyl-carrier protein] reductase: BW733_01650, BW733_04290, BW733_13020.
Butyryl-[acp] + Malonyl-[acyl-carrier protein] <=> 3-Oxohexanoyl-[acp]. Butyryl-[acp] + Malonyl-[acyl-carrier protein] <=> 3-Oxohexanoyl-[acp] + CO2 + Acyl-carrier protein (R04952, EC 2.3.1.179). Catalysed by 3-oxoacyl-[acyl-carrier-protein] synthase II: BW733_00255.
3-Oxohexanoyl-[acp] <=> (3R)-3-Hydroxyhexanoyl-[acyl-carrier protein]. (3R)-3-Hydroxyhexanoyl-[acyl-carrier protein] + NADP+ <=> 3-Oxohexanoyl-[acp] + NADPH + H+ (R04953, EC 1.1.1.100). Catalysed by 3-oxoacyl-[acyl-carrier protein] reductase: BW733_01650, BW733_04290, BW733_13020.
Hexanoyl-[acp] + Malonyl-[acyl-carrier protein] <=> 3-Oxooctanoyl-[acp]. Hexanoyl-[acp] + Malonyl-[acyl-carrier protein] <=> 3-Oxooctanoyl-[acp] + CO2 + Acyl-carrier protein (R04957, EC 2.3.1.179). Catalysed by 3-oxoacyl-[acyl-carrier-protein] synthase II: BW733_00255.
3-Oxooctanoyl-[acp] <=> (3R)-3-Hydroxyoctanoyl-[acyl-carrier protein]. (3R)-3-Hydroxyoctanoyl-[acyl-carrier protein] + NADP+ <=> 3-Oxooctanoyl-[acp] + NADPH + H+ (R04536, EC 1.1.1.100). Catalysed by 3-oxoacyl-[acyl-carrier protein] reductase: BW733_01650, BW733_04290, BW733_13020.
Octanoyl-[acp] + Malonyl-[acyl-carrier protein] <=> 3-Oxodecanoyl-[acp]. Octanoyl-[acp] + Malonyl-[acyl-carrier protein] <=> 3-Oxodecanoyl-[acp] + CO2 + Acyl-carrier protein (R04960, EC 2.3.1.179). Catalysed by 3-oxoacyl-[acyl-carrier-protein] synthase II: BW733_00255.
3-Oxodecanoyl-[acp] <=> (3R)-3-Hydroxydecanoyl-[acyl-carrier protein]. (3R)-3-Hydroxydecanoyl-[acyl-carrier protein] + NADP+ <=> 3-Oxodecanoyl-[acp] + NADPH (R04534, EC 1.1.1.100). Catalysed by 3-oxoacyl-[acyl-carrier protein] reductase: BW733_01650, BW733_04290, BW733_13020.
Decanoyl-[acp] + Malonyl-[acyl-carrier protein] <=> 3-Oxododecanoyl-[acp]. Decanoyl-[acp] + Malonyl-[acyl-carrier protein] <=> 3-Oxododecanoyl-[acp] + CO2 + Acyl-carrier protein (R04963, EC 2.3.1.179). Catalysed by 3-oxoacyl-[acyl-carrier-protein] synthase II: BW733_00255.
3-Oxododecanoyl-[acp] <=> (3R)-3-Hydroxydodecanoyl-[acyl-carrier protein]. (3R)-3-Hydroxydodecanoyl-[acyl-carrier protein] + NADP+ <=> 3-Oxododecanoyl-[acp] + NADPH + H+ (R04964, EC 1.1.1.100). Catalysed by 3-oxoacyl-[acyl-carrier protein] reductase: BW733_01650, BW733_04290, BW733_13020.
Dodecanoyl-[acyl-carrier protein] + Malonyl-[acyl-carrier protein] <=> 3-Oxotetradecanoyl-[acp]. Dodecanoyl-[acyl-carrier protein] + Malonyl-[acyl-carrier protein] <=> 3-Oxotetradecanoyl-[acp] + CO2 + Acyl-carrier protein (R04726, EC 2.3.1.179). Catalysed by 3-oxoacyl-[acyl-carrier-protein] synthase II: BW733_00255.
3-Oxotetradecanoyl-[acp] <=> (3R)-3-Hydroxytetradecanoyl-[acyl-carrier protein]. (3R)-3-Hydroxytetradecanoyl-[acyl-carrier protein] + NADP+ <=> 3-Oxotetradecanoyl-[acp] + NADPH + H+ (R04566, EC 1.1.1.100). Catalysed by 3-oxoacyl-[acyl-carrier protein] reductase: BW733_01650, BW733_04290, BW733_13020.
Tetradecanoyl-[acp] + Malonyl-[acyl-carrier protein] <=> 3-Oxohexadecanoyl-[acp]. Tetradecanoyl-[acp] + Malonyl-[acyl-carrier protein] <=> 3-Oxohexadecanoyl-[acp] + CO2 + Acyl-carrier protein (R04968, EC 2.3.1.179). Catalysed by 3-oxoacyl-[acyl-carrier-protein] synthase II: BW733_00255.
3-Oxohexadecanoyl-[acp] <=> (3R)-3-Hydroxypalmitoyl-[acyl-carrier protein]. (3R)-3-Hydroxypalmitoyl-[acyl-carrier protein] + NADP+ <=> 3-Oxohexadecanoyl-[acp] + NADPH + H+ (R04543, EC 1.1.1.100). Catalysed by 3-oxoacyl-[acyl-carrier protein] reductase: BW733_01650, BW733_04290, BW733_13020.
Palmitoyl-CoA <=> trans-Hexadec-2-enoyl-CoA. Palmitoyl-CoA + FAD <=> trans-Hexadec-2-enoyl-CoA + FADH2 (R01279, EC 1.3.3.6). Catalysed by acyl-CoA oxidase: BW733_04305.
Tetradecanoyl-CoA <=> trans-Tetradec-2-enoyl-CoA. Tetradecanoyl-CoA + FAD <=> trans-Tetradec-2-enoyl-CoA + FADH2 (R03990, EC 1.3.3.6). Catalysed by acyl-CoA oxidase: BW733_04305.
Lauroyl-CoA <=> 2-trans-Dodecenoyl-CoA. Lauroyl-CoA + FAD <=> 2-trans-Dodecenoyl-CoA + FADH2 (R03857, EC 1.3.3.6). Catalysed by acyl-CoA oxidase: BW733_04305.
Decanoyl-CoA <=> trans-Dec-2-enoyl-CoA. Decanoyl-CoA + FAD <=> trans-Dec-2-enoyl-CoA + FADH2 (R04754, EC 1.3.3.6). Catalysed by acyl-CoA oxidase: BW733_04305.
Octanoyl-CoA <=> trans-Oct-2-enoyl-CoA. Octanoyl-CoA + FAD <=> trans-Oct-2-enoyl-CoA + FADH2 (R03777, EC 1.3.3.6). Catalysed by acyl-CoA oxidase: BW733_04305.
Hexanoyl-CoA <=> trans-Hex-2-enoyl-CoA. Hexanoyl-CoA + FAD <=> trans-Hex-2-enoyl-CoA + FADH2 (R04751, EC 1.3.3.6). Catalysed by acyl-CoA oxidase: BW733_04305.
3-Oxohexanoyl-CoA <=> Butanoyl-CoA + Acetyl-CoA. Acetyl-CoA + Butanoyl-CoA <=> CoA + 3-Oxohexanoyl-CoA (R01177, EC 2.3.1.9). Catalysed by acetyl-CoA C-acetyltransferase: BW733_04295.
Butanoyl-CoA <=> Crotonoyl-CoA. Butanoyl-CoA + FAD <=> FADH2 + Crotonoyl-CoA (R01175, EC 1.3.3.6). Catalysed by acyl-CoA oxidase: BW733_04305.
Acetoacetyl-CoA <=> Acetyl-CoA. 2 Acetyl-CoA <=> CoA + Acetoacetyl-CoA (R00238, EC 2.3.1.9). Catalysed by acetyl-CoA C-acetyltransferase: BW733_04295.
Propenoyl-CoA <=> Propanoyl-CoA. Propanoyl-CoA + NADP+ <=> Propenoyl-CoA + NADPH + H+ (R00919, EC 1.3.1.-). Catalysed by acrylyl-CoA reductase (NADPH): BW733_02565.
Long-chain trans-2-enoyl-[acyl-carrier protein] => Long-chain acyl-[acyl-carrier protein]. Long-chain acyl-[acyl-carrier protein] + NAD+ <=> Long-chain trans-2-enoyl-[acyl-carrier protein] + NADH + H+ (R13261, EC 1.3.1.118). Catalysed by meromycolic acid enoyl-[acyl-carrier protein] reductase: BW733_01645.
Very-long-chain trans-2-enoyl-[acyl-carrier protein] => Very-long-chain acyl-[acyl-carrier protein]. Very-long-chain acyl-[acyl-carrier protein] + NAD+ <=> Very-long-chain trans-2-enoyl-[acyl-carrier protein] + NADH + H+ (R13265, EC 1.3.1.118). Catalysed by meromycolic acid enoyl-[acyl-carrier protein] reductase: BW733_01645.
Ultra-long-chain mono-unsaturated trans-2-enoyl-[acyl-carrier protein] <=> Ultra-long-chain mono-unsaturated acyl-[acyl-carrier protein]. Ultra-long-chain mono-unsaturated acyl-[acyl-carrier protein] + NAD+ <=> Ultra-long-chain mono-unsaturated trans-2-enoyl-[acyl-carrier protein] + NADH + H+ (R13269, EC 1.3.1.118). Catalysed by meromycolic acid enoyl-[acyl-carrier protein] reductase: BW733_01645.
Ultra-long-chain di-unsaturated trans-2-enoyl-[acyl-carrier protein] <=> Ultra-long-chain di-unsaturated acyl-[acyl-carrier protein]. Ultra-long-chain di-unsaturated acyl-[acyl-carrier protein] + NAD+ <=> Ultra-long-chain di-unsaturated trans-2-enoyl-[acyl-carrier protein] + NADH + H+ (R13273, EC 1.3.1.118). Catalysed by meromycolic acid enoyl-[acyl-carrier protein] reductase: BW733_01645.
Catechol <=> 2-Hydroxymuconate semialdehyde. Catechol + Oxygen <=> 2-Hydroxymuconate semialdehyde (R00816, EC 1.13.11.2). Catalysed by catechol 2,3-dioxygenase: BW733_09885.
4-Methylcatechol <=> 2-Hydroxy-5-methyl-cis,cis-muconic semialdehyde. 4-Methylcatechol + Oxygen <=> 2-Hydroxy-5-methyl-cis,cis-muconic semialdehyde (R05295, EC 1.13.11.2). Catalysed by catechol 2,3-dioxygenase: BW733_09885.
OPC8-CoA <=> trans-2-Enoyl-OPC8-CoA. OPC8-CoA + FAD <=> trans-2-Enoyl-OPC8-CoA + FADH2 (R07888, EC 1.3.3.6). Catalysed by acyl-CoA oxidase: BW733_04305.
OPC6-CoA <=> trans-2-Enoyl-OPC6-CoA. OPC6-CoA + FAD <=> trans-2-Enoyl-OPC6-CoA + FADH2 (R07892, EC 1.3.3.6). Catalysed by acyl-CoA oxidase: BW733_04305.
OPC4-CoA <=> trans-2-Enoyl-OPC4-CoA. OPC4-CoA + FAD <=> trans-2-Enoyl-OPC4-CoA + FADH2 (R07896, EC 1.3.3.6). Catalysed by acyl-CoA oxidase: BW733_04305.
(2S)-Ethylmalonyl-CoA <=> (2R)-Ethylmalonyl-CoA (R09979, EC 5.1.99.1). Catalysed by methylmalonyl-CoA/ethylmalonyl-CoA epimerase: BW733_15925.
